A KEGG organism pathway
Organism: Pendulispora rubella (Prokaryotes > Bacteria > Myxococcota > Pendulispora)
The steps and any description are KEGG's general ones. This genome's genes are matched to them by orthology.

[Reaction sequence 1]
1. Pyruvate => (S)-2-Acetolactate. (S)-2-Acetolactate + CO2 <=> 2 Pyruvate (R00226, EC 2.2.1.6). Catalysed by acetolactate synthase I/II/III large subunit: LVJ94_16010, LVJ94_20880, ilvB (LVJ94_24000), LVJ94_24990, LVJ94_51420; acetolactate synthase I/III small subunit: ilvN (LVJ94_23995).
2. (S)-2-Acetolactate <=> 3-Hydroxy-3-methyl-2-oxobutanoic acid (R05071, EC 1.1.1.86). Catalysed by ketol-acid reductoisomerase: ilvC (LVJ94_23990), LVJ94_24005.
3. 3-Hydroxy-3-methyl-2-oxobutanoic acid => (R)-2,3-Dihydroxy-3-methylbutanoate. (R)-2,3-Dihydroxy-3-methylbutanoate + NADP+ <=> 3-Hydroxy-3-methyl-2-oxobutanoic acid + NADPH + H+ (R04440, EC 1.1.1.86). Catalysed by ketol-acid reductoisomerase: ilvC, LVJ94_24005.
- Alternative to steps 2-3: (S)-2-Acetolactate => (R)-2,3-Dihydroxy-3-methylbutanoate. (R)-2,3-Dihydroxy-3-methylbutanoate + NADP+ <=> (S)-2-Acetolactate + NADPH + H+ (R04439, EC 1.1.1.86). Catalysed by ketol-acid reductoisomerase: ilvC, LVJ94_24005.
4. (R)-2,3-Dihydroxy-3-methylbutanoate => 3-Methyl-2-oxobutanoic acid. (R)-2,3-Dihydroxy-3-methylbutanoate <=> 3-Methyl-2-oxobutanoic acid + H2O (R04441, EC 4.2.1.9). Catalysed by dihydroxy-acid dehydratase: ilvD (LVJ94_24010), ilvD (LVJ94_33205).
5. 3-Methyl-2-oxobutanoic acid <=> L-Valine. L-Valine + 2-Oxoglutarate <=> 3-Methyl-2-oxobutanoic acid + L-Glutamate (R01214, EC 2.6.1.42). Catalysed by branched-chain amino acid aminotransferase: LVJ94_02050, LVJ94_18935.
6. New starting compound: 2-Oxobutanoate => (S)-2-Aceto-2-hydroxybutanoate. Pyruvate + 2-Oxobutanoate <=> (S)-2-Aceto-2-hydroxybutanoate + CO2 (R08648, EC 2.2.1.6). Catalysed by acetolactate synthase I/II/III large subunit: LVJ94_16010, LVJ94_20880, ilvB, LVJ94_24990, LVJ94_51420; acetolactate synthase I/III small subunit: ilvN.
7. (S)-2-Aceto-2-hydroxybutanoate <=> (R)-3-Hydroxy-3-methyl-2-oxopentanoate (R05069, EC 1.1.1.86). Catalysed by ketol-acid reductoisomerase: ilvC, LVJ94_24005.
8. (R)-3-Hydroxy-3-methyl-2-oxopentanoate => (R)-2,3-Dihydroxy-3-methylpentanoate. (R)-2,3-Dihydroxy-3-methylpentanoate + NADP+ <=> (R)-3-Hydroxy-3-methyl-2-oxopentanoate + NADPH + H+ (R05068, EC 1.1.1.86). Catalysed by ketol-acid reductoisomerase: ilvC, LVJ94_24005.
9. (R)-2,3-Dihydroxy-3-methylpentanoate => (S)-3-Methyl-2-oxopentanoic acid. (R)-2,3-Dihydroxy-3-methylpentanoate <=> (S)-3-Methyl-2-oxopentanoic acid + H2O (R05070, EC 4.2.1.9). Catalysed by dihydroxy-acid dehydratase: ilvD.
10. (S)-3-Methyl-2-oxopentanoic acid <=> L-Isoleucine. L-Isoleucine + 2-Oxoglutarate <=> (S)-3-Methyl-2-oxopentanoic acid + L-Glutamate (R02199, EC 2.6.1.42). Catalysed by branched-chain amino acid aminotransferase: LVJ94_02050, LVJ94_18935.

[Reaction sequence 2]
1. L-Aspartate => 4-Phospho-L-aspartate. ATP + L-Aspartate <=> ADP + 4-Phospho-L-aspartate (R00480, EC 2.7.2.4). Catalysed by aspartate kinase: LVJ94_18715, LVJ94_41110.
2. 4-Phospho-L-aspartate => L-Aspartate 4-semialdehyde. L-Aspartate 4-semialdehyde + Orthophosphate + NADP+ <=> 4-Phospho-L-aspartate + NADPH + H+ (R02291, EC 1.2.1.11). Catalysed by aspartate-semialdehyde dehydrogenase: LVJ94_00065.
3. L-Aspartate 4-semialdehyde => (2S,4S)-4-Hydroxy-2,3,4,5-tetrahydrodipicolinate. L-Aspartate 4-semialdehyde + Pyruvate <=> (2S,4S)-4-Hydroxy-2,3,4,5-tetrahydrodipicolinate + H2O (R10147, EC 4.3.3.7). Catalysed by 4-hydroxy-tetrahydrodipicolinate synthase: LVJ94_06715, LVJ94_14315, dapA (LVJ94_52340).
4. (2S,4S)-4-Hydroxy-2,3,4,5-tetrahydrodipicolinate => 2,3,4,5-Tetrahydrodipicolinate. 2,3,4,5-Tetrahydrodipicolinate + NAD+ + H2O <=> (2S,4S)-4-Hydroxy-2,3,4,5-tetrahydrodipicolinate + NADH + H+ (R04198, EC 1.17.1.8). Catalysed by 4-hydroxy-tetrahydrodipicolinate reductase: dapB (LVJ94_04800), dapB (LVJ94_52345). Alternatively: 2,3,4,5-Tetrahydrodipicolinate + NADP+ + H2O <=> (2S,4S)-4-Hydroxy-2,3,4,5-tetrahydrodipicolinate + NADPH + H+ (R04199, EC 1.17.1.8). Catalysed by 4-hydroxy-tetrahydrodipicolinate reductase: dapB.
5. 2,3,4,5-Tetrahydrodipicolinate => N-Succinyl-2-L-amino-6-oxoheptanedioate. Succinyl-CoA + 2,3,4,5-Tetrahydrodipicolinate + H2O <=> CoA + N-Succinyl-2-L-amino-6-oxoheptanedioate (R04365, EC 2.3.1.117). Catalysed by 2,3,4,5-tetrahydropyridine-2,6-dicarboxylate N-succinyltransferase: LVJ94_12545.
6. N-Succinyl-2-L-amino-6-oxoheptanedioate => N-Succinyl-LL-2,6-diaminoheptanedioate. N-Succinyl-LL-2,6-diaminoheptanedioate + 2-Oxoglutarate <=> N-Succinyl-2-L-amino-6-oxoheptanedioate + L-Glutamate (R04475, EC 2.6.1.17). Catalysed by acetylornithine/N-succinyldiaminopimelate aminotransferase: LVJ94_40690, LVJ94_42765.
7. N-Succinyl-LL-2,6-diaminoheptanedioate => LL-2,6-Diaminoheptanedioate. N-Succinyl-LL-2,6-diaminoheptanedioate + H2O <=> Succinate + LL-2,6-Diaminoheptanedioate (R02734, EC 3.5.1.18). Catalysed by succinyl-diaminopimelate desuccinylase: dapE (LVJ94_12550).
8. LL-2,6-Diaminoheptanedioate <=> meso-2,6-Diaminoheptanedioate (R02735, EC 5.1.1.7). Catalysed by diaminopimelate epimerase: dapF (LVJ94_47040).
9. meso-2,6-Diaminoheptanedioate => L-Lysine. meso-2,6-Diaminoheptanedioate <=> L-Lysine + CO2 (R00451, EC 4.1.1.20). Catalysed by diaminopimelate decarboxylase: LVJ94_07455, lysA (LVJ94_09855), LVJ94_50420.

[Reaction sequence 3]
1. 5-Phospho-alpha-D-ribose 1-diphosphate => 1-(5-Phospho-D-ribosyl)-ATP. 1-(5-Phospho-D-ribosyl)-ATP + Diphosphate <=> ATP + 5-Phospho-alpha-D-ribose 1-diphosphate (R01071, EC 2.4.2.17). Catalysed by ATP phosphoribosyltransferase: hisG (LVJ94_30655).
2. 1-(5-Phospho-D-ribosyl)-ATP => Phosphoribosyl-AMP. 1-(5-Phospho-D-ribosyl)-ATP + H2O <=> Phosphoribosyl-AMP + Diphosphate (R04035, EC 3.6.1.31). Catalysed by phosphoribosyl-AMP cyclohydrolase / phosphoribosyl-ATP pyrophosphohydrolase: hisIE (LVJ94_30620).
3. Phosphoribosyl-AMP => 5-(5-Phospho-D-ribosylaminoformimino)-1-(5-phosphoribosyl)-imidazole-4-carboxamide. Phosphoribosyl-AMP + H2O <=> 5-(5-Phospho-D-ribosylaminoformimino)-1-(5-phosphoribosyl)-imidazole-4-carboxamide (R04037, EC 3.5.4.19). Catalysed by phosphoribosyl-AMP cyclohydrolase / phosphoribosyl-ATP pyrophosphohydrolase: hisIE.
4. 5-(5-Phospho-D-ribosylaminoformimino)-1-(5-phosphoribosyl)-imidazole-4-carboxamide <=> N-(5'-Phospho-D-1'-ribulosylformimino)-5-amino-1-(5''-phospho-D-ribosyl)-4-imidazolecarboxamide (R04640, EC 5.3.1.16). Catalysed by phosphoribosylformimino-5-aminoimidazole carboxamide ribotide isomerase: hisA (LVJ94_30635).
5. N-(5'-Phospho-D-1'-ribulosylformimino)-5-amino-1-(5''-phospho-D-ribosyl)-4-imidazolecarboxamide => D-erythro-1-(Imidazol-4-yl)glycerol 3-phosphate. N-(5'-Phospho-D-1'-ribulosylformimino)-5-amino-1-(5''-phospho-D-ribosyl)-4-imidazolecarboxamide + L-Glutamine <=> D-erythro-1-(Imidazol-4-yl)glycerol 3-phosphate + 1-(5'-Phosphoribosyl)-5-amino-4-imidazolecarboxamide + L-Glutamate (R04558, EC 4.3.2.10). Catalysed by imidazole glycerol-phosphate synthase subunit HisF: LVJ94_14270, hisF (LVJ94_30625); imidazole glycerol-phosphate synthase subunit HisH: hisH (LVJ94_14265), hisH (LVJ94_30640).
6. D-erythro-1-(Imidazol-4-yl)glycerol 3-phosphate => 3-(Imidazol-4-yl)-2-oxopropyl phosphate. D-erythro-1-(Imidazol-4-yl)glycerol 3-phosphate <=> 3-(Imidazol-4-yl)-2-oxopropyl phosphate + H2O (R03457, EC 4.2.1.19). Catalysed by imidazoleglycerol-phosphate dehydratase: LVJ94_30630.
7. 3-(Imidazol-4-yl)-2-oxopropyl phosphate => L-Histidinol phosphate. L-Histidinol phosphate + 2-Oxoglutarate <=> 3-(Imidazol-4-yl)-2-oxopropyl phosphate + L-Glutamate (R03243, EC 2.6.1.9). Catalysed by histidinol-phosphate aminotransferase: LVJ94_30645.
8. L-Histidinol phosphate => L-Histidinol. L-Histidinol phosphate + H2O <=> L-Histidinol + Orthophosphate (R03013, EC 3.1.3.15). Catalysed by histidinol-phosphatase: hisN (LVJ94_14685).
9. L-Histidinol => L-Histidinal. L-Histidinol + NAD+ <=> L-Histidinal + NADH + H+ (R03012, EC 1.1.1.23). Catalysed by histidinol dehydrogenase: hisD (LVJ94_30650).
10. L-Histidinal => L-Histidine. L-Histidinal + H2O + NAD+ <=> L-Histidine + NADH + H+ (R01163, EC 1.1.1.23). Catalysed by histidinol dehydrogenase: hisD.

[Reaction sequence 4]
1. Chorismate => Anthranilate. Chorismate + Ammonia <=> Anthranilate + Pyruvate + H2O (R00985, EC 4.1.3.27). Catalysed by anthranilate synthase component I: LVJ94_40430; anthranilate synthase: LVJ94_28625. Alternatively: Chorismate + L-Glutamine <=> Anthranilate + Pyruvate + L-Glutamate (R00986, EC 4.1.3.27). Catalysed by anthranilate synthase component I: LVJ94_40430; anthranilate synthase: LVJ94_28625.
2. Anthranilate => N-(5-Phospho-D-ribosyl)anthranilate. N-(5-Phospho-D-ribosyl)anthranilate + Diphosphate <=> Anthranilate + 5-Phospho-alpha-D-ribose 1-diphosphate (R01073, EC 2.4.2.18). Catalysed by anthranilate phosphoribosyltransferase: trpD (LVJ94_30735).
3. N-(5-Phospho-D-ribosyl)anthranilate <=> 1-(2-Carboxyphenylamino)-1-deoxy-D-ribulose 5-phosphate (R03509, EC 5.3.1.24). Catalysed by phosphoribosylanthranilate isomerase: LVJ94_20940.
4. 1-(2-Carboxyphenylamino)-1-deoxy-D-ribulose 5-phosphate => Indoleglycerol phosphate. 1-(2-Carboxyphenylamino)-1-deoxy-D-ribulose 5-phosphate <=> Indoleglycerol phosphate + CO2 + H2O (R03508, EC 4.1.1.48). Catalysed by indole-3-glycerol phosphate synthase: LVJ94_30740.
5. Indoleglycerol phosphate => L-Tryptophan. L-Serine + Indoleglycerol phosphate <=> L-Tryptophan + D-Glyceraldehyde 3-phosphate + H2O (R02722, EC 4.2.1.20). Catalysed by tryptophan synthase alpha chain: trpA (LVJ94_19560); tryptophan synthase beta chain: trpB (LVJ94_19565).

[Reaction sequence 5]
1. L-Glutamate => N-Acetyl-L-glutamate. Acetyl-CoA + L-Glutamate <=> CoA + N-Acetyl-L-glutamate (R00259, EC 2.3.1.1). Catalysed by glutamate N-acetyltransferase / amino-acid N-acetyltransferase: argJ (LVJ94_45950); N-acetylglutamate synthase: LVJ94_29210.
2. N-Acetyl-L-glutamate => N-Acetyl-L-glutamate 5-phosphate. ATP + N-Acetyl-L-glutamate <=> ADP + N-Acetyl-L-glutamate 5-phosphate (R02649, EC 2.7.2.8). Catalysed by acetylglutamate kinase: argB (LVJ94_15650), LVJ94_37470.
3. N-Acetyl-L-glutamate 5-phosphate => N-Acetyl-L-glutamate 5-semialdehyde. N-Acetyl-L-glutamate 5-semialdehyde + Orthophosphate + NADP+ <=> N-Acetyl-L-glutamate 5-phosphate + NADPH + H+ (R03443, EC 1.2.1.38). Catalysed by N-acetyl-gamma-glutamyl-phosphate reductase: argC (LVJ94_45955).
4. N-Acetyl-L-glutamate 5-semialdehyde => N-Acetylornithine. N-Acetylornithine + 2-Oxoglutarate <=> N-Acetyl-L-glutamate 5-semialdehyde + L-Glutamate (R02283, EC 2.6.1.11). Catalysed by acetylornithine/N-succinyldiaminopimelate aminotransferase: LVJ94_40690, LVJ94_42765.
5. N-Acetylornithine => L-Ornithine. N-Acetylornithine + H2O <=> Acetate + L-Ornithine (R00669, EC 3.5.1.16). Catalysed by acetylornithine deacetylase: LVJ94_02575, LVJ94_36990. Alternatively: N-Acetylornithine + L-Glutamate <=> L-Ornithine + N-Acetyl-L-glutamate (R02282, EC 2.3.1.35). Catalysed by glutamate N-acetyltransferase / amino-acid N-acetyltransferase: argJ.

[Reaction sequence 6]
1. Glycerone phosphate <=> D-Glyceraldehyde 3-phosphate. D-Glyceraldehyde 3-phosphate <=> Glycerone phosphate (R01015, EC 5.3.1.1). Catalysed by triosephosphate isomerase (TIM): tpiA (LVJ94_13100).
2. D-Glyceraldehyde 3-phosphate <=> 3-Phospho-D-glyceroyl phosphate. D-Glyceraldehyde 3-phosphate + Orthophosphate + NAD+ <=> 3-Phospho-D-glyceroyl phosphate + NADH + H+ (R01061, EC 1.2.1.12). Catalysed by glyceraldehyde 3-phosphate dehydrogenase (phosphorylating): gap (LVJ94_02450), gap (LVJ94_13110).
3. 3-Phospho-D-glyceroyl phosphate <=> 3-Phospho-D-glycerate. ATP + 3-Phospho-D-glycerate <=> ADP + 3-Phospho-D-glyceroyl phosphate (R01512, EC 2.7.2.3). Catalysed by phosphoglycerate kinase: LVJ94_13105.
4. 3-Phospho-D-glycerate <=> 2-Phospho-D-glycerate. 2-Phospho-D-glycerate <=> 3-Phospho-D-glycerate (R01518, EC 5.4.2.12). Catalysed by 2,3-bisphosphoglycerate-independent phosphoglycerate mutase: gpmI (LVJ94_45600).
5. 2-Phospho-D-glycerate <=> Phosphoenolpyruvate. 2-Phospho-D-glycerate <=> Phosphoenolpyruvate + H2O (R00658, EC 4.2.1.11). Catalysed by enolase 1/2/3: eno (LVJ94_22590).
6. Phosphoenolpyruvate => Pyruvate. ATP + Pyruvate <=> ADP + Phosphoenolpyruvate (R00200, EC 2.7.1.40). Catalysed by pyruvate kinase: pyk (LVJ94_09860).

[Reaction sequence 7]
1. L-Aspartate => 4-Phospho-L-aspartate. Reaction R00480 (LVJ94_18715, LVJ94_41110), as in step 1 of reaction sequence 2.
2. 4-Phospho-L-aspartate => L-Aspartate 4-semialdehyde. Reaction R02291 (LVJ94_00065), as in step 2 of reaction sequence 2.
3. L-Aspartate 4-semialdehyde => L-Homoserine. L-Homoserine + NAD+ <=> L-Aspartate 4-semialdehyde + NADH + H+ (R01773, EC 1.1.1.3). Catalysed by homoserine dehydrogenase: LVJ94_15340. Alternatively: L-Homoserine + NADP+ <=> L-Aspartate 4-semialdehyde + NADPH + H+ (R01775, EC 1.1.1.3). Catalysed by homoserine dehydrogenase: LVJ94_15340.
4. L-Homoserine => O-Phospho-L-homoserine. ATP + L-Homoserine <=> ADP + O-Phospho-L-homoserine (R01771, EC 2.7.1.39). Catalysed by homoserine kinase type II: LVJ94_10870.
5. O-Phospho-L-homoserine => L-Threonine. O-Phospho-L-homoserine + H2O <=> L-Threonine + Orthophosphate (R01466, EC 4.2.3.1). Catalysed by threonine synthase: thrC (LVJ94_01570), thrC (LVJ94_11090), LVJ94_30050, LVJ94_30065.

[Reaction sequence 8]
1. D-Fructose 6-phosphate + D-Glyceraldehyde 3-phosphate <=> D-Erythrose 4-phosphate + D-Xylulose 5-phosphate (R01067, EC 2.2.1.1). Catalysed by transketolase: tkt (LVJ94_19035), LVJ94_25480, LVJ94_45250.
2. D-Erythrose 4-phosphate + D-Fructose 6-phosphate <=> Sedoheptulose 7-phosphate + D-Glyceraldehyde 3-phosphate. Sedoheptulose 7-phosphate + D-Glyceraldehyde 3-phosphate <=> D-Erythrose 4-phosphate + D-Fructose 6-phosphate (R08575, EC 2.2.1.2). Catalysed by transaldolase: fsa (LVJ94_42810), tal (LVJ94_45255), LVJ94_45740.
3. Sedoheptulose 7-phosphate + D-Glyceraldehyde 3-phosphate <=> D-Ribose 5-phosphate + D-Xylulose 5-phosphate (R01641, EC 2.2.1.1). Catalysed by transketolase: tkt, LVJ94_25480, LVJ94_45250.
4. D-Xylulose 5-phosphate <=> D-Ribulose 5-phosphate. D-Ribulose 5-phosphate <=> D-Xylulose 5-phosphate (R01529, EC 5.1.3.1). Catalysed by ribulose-phosphate 3-epimerase: rpe (LVJ94_47285).
5. D-Ribulose 5-phosphate <=> D-Ribose 5-phosphate. D-Ribose 5-phosphate <=> D-Ribulose 5-phosphate (R01056, EC 5.3.1.6). Catalysed by ribose 5-phosphate isomerase A: rpiA (LVJ94_41345); ribose 5-phosphate isomerase B: LVJ94_03980.

[Reaction sequence 9]
1. Oxaloacetate + Acetyl-CoA => Citrate. Citrate + CoA <=> Acetyl-CoA + H2O + Oxaloacetate (R00351, EC 2.3.3.1, 2.3.3.5). Catalysed by citrate synthase: LVJ94_11720, LVJ94_11725, LVJ94_52555; 2-methylcitrate synthase: prpC (LVJ94_34095).
2. Citrate => Isocitrate. Citrate <=> cis-Aconitate + H2O (R01325, EC 4.2.1.3). Catalysed by aconitate hydratase A / 2-methylisocitrate dehydratase: acnA (LVJ94_41055). Then: Isocitrate <=> cis-Aconitate + H2O (R01900, EC 4.2.1.3). Catalysed by aconitate hydratase A / 2-methylisocitrate dehydratase: acnA. Alternatively: Citrate <=> Isocitrate (R01324, EC 4.2.1.3). Catalysed by aconitate hydratase A / 2-methylisocitrate dehydratase: acnA.
3. Isocitrate => 2-Oxoglutarate. Isocitrate + NADP+ <=> Oxalosuccinate + NADPH + H+ (R01899, EC 1.1.1.42). Catalysed by isocitrate dehydrogenase: icd (LVJ94_12500). Then: Oxalosuccinate <=> 2-Oxoglutarate + CO2 (R00268, EC 1.1.1.42). Catalysed by isocitrate dehydrogenase: icd. Alternatively: Isocitrate + NADP+ <=> 2-Oxoglutarate + CO2 + NADPH + H+ (R00267, EC 1.1.1.42). Catalysed by isocitrate dehydrogenase: icd. Alternatively: Isocitrate + NAD+ <=> 2-Oxoglutarate + CO2 + NADH + H+ (R00709, EC 1.1.1.41). Catalysed by isocitrate dehydrogenase (NAD+): LVJ94_36925.

[Reaction sequence 10]
1. L-Glutamate => L-Glutamyl 5-phosphate. ATP + L-Glutamate <=> ADP + L-Glutamyl 5-phosphate (R00239, EC 2.7.2.11). Catalysed by glutamate 5-kinase: proB (LVJ94_52720).
2. L-Glutamyl 5-phosphate => L-Glutamate 5-semialdehyde. L-Glutamate 5-semialdehyde + Orthophosphate + NADP+ <=> L-Glutamyl 5-phosphate + NADPH + H+ (R03313, EC 1.2.1.41). Catalysed by glutamate-5-semialdehyde dehydrogenase: LVJ94_11145.
3. L-Glutamate 5-semialdehyde => (S)-1-Pyrroline-5-carboxylate. L-Glutamate 5-semialdehyde <=> (S)-1-Pyrroline-5-carboxylate + H2O (R03314). Non-enzymatic.
4. (S)-1-Pyrroline-5-carboxylate => L-Proline. L-Proline + NADP+ <=> (S)-1-Pyrroline-5-carboxylate + NADPH + H+ (R01251, EC 1.5.1.2). Catalysed by pyrroline-5-carboxylate reductase: proC (LVJ94_45980).

[Reaction sequence 11]
1. Carbamoyl phosphate + L-Ornithine => L-Citrulline. Carbamoyl phosphate + L-Ornithine <=> Orthophosphate + L-Citrulline (R01398, EC 2.1.3.3). Catalysed by ornithine carbamoyltransferase: argF (LVJ94_45935).
2. L-Citrulline + L-Aspartate => N-(L-Arginino)succinate. ATP + L-Citrulline + L-Aspartate <=> AMP + Diphosphate + N-(L-Arginino)succinate (R01954, EC 6.3.4.5). Catalysed by argininosuccinate synthase: LVJ94_17075, argG (LVJ94_43735).
3. N-(L-Arginino)succinate => L-Arginine + Fumarate. N-(L-Arginino)succinate <=> Fumarate + L-Arginine (R01086, EC 4.3.2.1). Catalysed by argininosuccinate lyase: argH (LVJ94_17070), argH (LVJ94_17085), argH (LVJ94_45940).

[Reaction sequence 12]
1. L-Serine => O-Acetyl-L-serine. L-Serine + Acetyl-CoA <=> O-Acetyl-L-serine + CoA (R00586, EC 2.3.1.30). Catalysed by serine O-acetyltransferase: cysE (LVJ94_04740).
2. O-Acetyl-L-serine + Hydrogen sulfide => L-Cysteine. O-Acetyl-L-serine + Hydrogen sulfide <=> L-Cysteine + Acetate (R00897, EC 2.5.1.47). Catalysed by cysteine synthase: LVJ94_52900.

[Reaction sequence 13]
1. L-Serine + L-Homocysteine => L-Cystathionine. L-Serine + L-Homocysteine <=> L-Cystathionine + H2O (R01290, EC 4.2.1.22). Catalysed by cystathionine beta-synthase: LVJ94_44260.
2. L-Cystathionine => L-Cysteine. L-Cystathionine + H2O <=> L-Cysteine + Ammonia + 2-Oxobutanoate (R01001, EC 4.4.1.1). Catalysed by cystathionine gamma-lyase: LVJ94_35865.

[Reaction sequence 14 (genes listed for only part of it)]
1. L-Aspartate => 4-Phospho-L-aspartate. Reaction R00480 (LVJ94_18715, LVJ94_41110), as in step 1 of reaction sequence 2.
2. 4-Phospho-L-aspartate => L-Aspartate 4-semialdehyde. Reaction R02291 (LVJ94_00065), as in step 2 of reaction sequence 2.
3. L-Aspartate 4-semialdehyde => L-Homoserine. Reaction R01773 (LVJ94_15340), as in step 3 of reaction sequence 7. Alternatively: Reaction R01775 (LVJ94_15340), as in step 3 of reaction sequence 7.
4. L-Homoserine => O-Succinyl-L-homoserine. Succinyl-CoA + L-Homoserine <=> CoA + O-Succinyl-L-homoserine (R01777, EC 2.3.1.46). Catalysed by homoserine O-acetyltransferase/O-succinyltransferase: LVJ94_01675, LVJ94_33225.
5. O-Succinyl-L-homoserine => L-Cystathionine. O-Succinyl-L-homoserine + L-Cysteine <=> L-Cystathionine + Succinate (R03260, EC 2.5.1.48). Catalysed by cystathionine gamma-synthase: LVJ94_06400, LVJ94_36420.
6. From the product of step 3: L-Homoserine => O-Phospho-L-homoserine. Reaction R01771 (LVJ94_10870), as in step 4 of reaction sequence 7.
7. O-Phospho-L-homoserine => L-Cystathionine. Reaction R13363. No gene is listed for this step.
8. L-Cystathionine => L-Homocysteine. Reaction R01286. No gene is listed for this step.
9. L-Homocysteine => L-Methionine. 5-Methyltetrahydrofolate + L-Homocysteine <=> Tetrahydrofolate + L-Methionine (R00946, EC 2.1.1.13). Catalysed by 5-methyltetrahydrofolate--homocysteine methyltransferase: metH (LVJ94_13360); methionine synthase / methylenetetrahydrofolate reductase (NADH): LVJ94_24215. Alternatively: 5-Methyltetrahydropteroyltri-L-glutamate + L-Homocysteine <=> Tetrahydropteroyltri-L-glutamate + L-Methionine (R04405, EC 2.1.1.14). Catalysed by 5-methyltetrahydropteroyltriglutamate--homocysteine methyltransferase: metE (LVJ94_20490), LVJ94_34020.

[Reaction sequence 15 (genes listed for only part of it)]
1. Phosphoenolpyruvate + D-Erythrose 4-phosphate => 2-Dehydro-3-deoxy-D-arabino-heptonate 7-phosphate. Phosphoenolpyruvate + D-Erythrose 4-phosphate + H2O <=> 2-Dehydro-3-deoxy-D-arabino-heptonate 7-phosphate + Orthophosphate (R01826, EC 2.5.1.54). Catalysed by 3-deoxy-7-phosphoheptulonate synthase: LVJ94_04035, LVJ94_08840; 3-deoxy-7-phosphoheptulonate synthase: LVJ94_10075, aroF (LVJ94_41920).
2. 2-Dehydro-3-deoxy-D-arabino-heptonate 7-phosphate => 3-Dehydroquinate. 2-Dehydro-3-deoxy-D-arabino-heptonate 7-phosphate <=> 3-Dehydroquinate + Orthophosphate (R03083, EC 4.2.3.4). Catalysed by 3-dehydroquinate synthase: LVJ94_52790; shikimate kinase / 3-dehydroquinate synthase: aroB (LVJ94_47050).
3. 3-Dehydroquinate => 3-Dehydroshikimate. 3-Dehydroquinate <=> 3-Dehydroshikimate + H2O (R03084, EC 4.2.1.10). Catalysed by 3-dehydroquinate dehydratase II: LVJ94_15495.
4. 3-Dehydroshikimate => Shikimate. Reaction R02413. No gene is listed for this step.
5. Shikimate => Shikimate 3-phosphate. ATP + Shikimate <=> ADP + Shikimate 3-phosphate (R02412, EC 2.7.1.71). Catalysed by shikimate kinase / 3-dehydroquinate synthase: aroB.
6. Shikimate 3-phosphate => 5-O-(1-Carboxyvinyl)-3-phosphoshikimate. Phosphoenolpyruvate + Shikimate 3-phosphate <=> Orthophosphate + 5-O-(1-Carboxyvinyl)-3-phosphoshikimate (R03460, EC 2.5.1.19). Catalysed by 3-phosphoshikimate 1-carboxyvinyltransferase: aroA (LVJ94_22985).
7. 5-O-(1-Carboxyvinyl)-3-phosphoshikimate => Chorismate. 5-O-(1-Carboxyvinyl)-3-phosphoshikimate <=> Chorismate + Orthophosphate (R01714, EC 4.2.3.5). Catalysed by chorismate synthase: aroC (LVJ94_31380).

[Reaction sequence 16]
1. Chorismate <=> Prephenate (R01715, EC 5.4.99.5). Catalysed by chorismate mutase: LVJ94_50590; chorismate mutase / prephenate dehydratase: pheA (LVJ94_23765).
2. Prephenate => Phenylpyruvate. Prephenate <=> Phenylpyruvate + H2O + CO2 (R01373, EC 4.2.1.51, 4.2.1.91). Catalysed by cyclohexadienyl dehydratase: LVJ94_45170; chorismate mutase / prephenate dehydratase: pheA.
3. Phenylpyruvate => L-Phenylalanine. L-Phenylalanine + 2-Oxoglutarate <=> Phenylpyruvate + L-Glutamate (R00694, EC 2.6.1.1, 2.6.1.9). Catalysed by aspartate aminotransferase: LVJ94_08480, LVJ94_30080, LVJ94_44325; histidinol-phosphate aminotransferase: LVJ94_30645.

[Reaction sequence 17 (genes listed for only part of it)]
1. Pyruvate => (R)-2-Methylmalate. Reaction R07399. No gene is listed for this step.
2. (R)-2-Methylmalate => 2-Methylmaleate. (R)-2-Methylmalate <=> 2-Methylmaleate + H2O (R03896, EC 4.2.1.35). Catalysed by 3-isopropylmalate/(R)-2-methylmalate dehydratase large subunit: leuC (LVJ94_23980); 3-isopropylmalate/(R)-2-methylmalate dehydratase small subunit: leuD (LVJ94_23975).
3. 2-Methylmaleate => D-erythro-3-Methylmalate. 2-Methylmaleate + H2O <=> D-erythro-3-Methylmalate (R03898, EC 4.2.1.35). Catalysed by 3-isopropylmalate/(R)-2-methylmalate dehydratase large subunit: leuC; 3-isopropylmalate/(R)-2-methylmalate dehydratase small subunit: leuD.
4. D-erythro-3-Methylmalate => 2-Oxobutanoate. 2-Oxobutanoate + CO2 + NADH + H+ <=> D-erythro-3-Methylmalate + NAD+ (R00994, EC 1.1.1.85). Catalysed by 3-isopropylmalate dehydrogenase: leuB (LVJ94_23970), LVJ94_43045.

[Reaction sequence 18 (genes listed for only part of it)]
1. 3-Phospho-D-glycerate <=> 3-Phosphonooxypyruvate. 3-Phospho-D-glycerate + NAD+ <=> 3-Phosphonooxypyruvate + NADH + H+ (R01513, EC 1.1.1.95). Catalysed by D-3-phosphoglycerate dehydrogenase / 2-oxoglutarate reductase: serA (LVJ94_11270), LVJ94_23700, LVJ94_31025, LVJ94_32170, LVJ94_36210.
2. 3-Phosphonooxypyruvate <=> O-Phospho-L-serine. O-Phospho-L-serine + 2-Oxoglutarate <=> 3-Phosphonooxypyruvate + L-Glutamate (R04173, EC 2.6.1.52). Catalysed by phosphoserine aminotransferase: serC (LVJ94_11280).
3. O-Phospho-L-serine => L-Serine. Reaction R00582. No gene is listed for this step.

[Further reactions]
- N-Acetyl-L-citrulline => L-Citrulline. N-Acetyl-L-citrulline + H2O <=> Acetate + L-Citrulline (R09107, EC 3.5.1.16). Catalysed by acetylornithine deacetylase: LVJ94_02575, LVJ94_36990.
- L-Threonine => 2-Oxobutanoate. L-Threonine <=> 2-Oxobutanoate + Ammonia (R00996, EC 4.3.1.19). Catalysed by threonine dehydratase: LVJ94_00470, LVJ94_06760, ilvA (LVJ94_23945), LVJ94_26040, LVJ94_40840, LVJ94_41915, LVJ94_49730.
- L-Arginine => L-Ornithine + Urea. L-Arginine + H2O <=> L-Ornithine + Urea (R00551, EC 3.5.3.1). Catalysed by arginase: LVJ94_01145, LVJ94_21720.
- LysW-gamma-L-alpha-aminoadipyl 6-phosphate => LysW-gamma-L-alpha-aminoadipate 6-semialdehyde. LysW-gamma-L-alpha-aminoadipyl 6-phosphate + NADPH + H+ <=> LysW-gamma-L-alpha-aminoadipate 6-semialdehyde + NADP+ + Orthophosphate (R09777, EC 1.2.1.103). Catalysed by [amino group carrier protein]-6-phospho-L-2-aminoadipate/5-phospho-L-glutamate reductase: argC (LVJ94_15655).
- LysW-L-glutamyl 5-phosphate => LysW-L-glutamate 5-semialdehyde. LysW-L-glutamyl 5-phosphate + NADPH + H+ <=> LysW-L-glutamate 5-semialdehyde + NADP+ + Orthophosphate (R10931, EC 1.2.1.106). Catalysed by [amino group carrier protein]-6-phospho-L-2-aminoadipate/5-phospho-L-glutamate reductase: argC.
- D-Fructose 6-phosphate <=> D-Fructose 1,6-bisphosphate. ATP + D-Fructose 6-phosphate <=> ADP + D-Fructose 1,6-bisphosphate (R00756, EC 2.7.1.11). Catalysed by ATP-dependent phosphofructokinase / diphosphate-dependent phosphofructokinase: LVJ94_46415.
- D-Fructose 1,6-bisphosphate <=> D-Glyceraldehyde 3-phosphate. D-Fructose 1,6-bisphosphate <=> Glycerone phosphate + D-Glyceraldehyde 3-phosphate (R01068, EC 4.1.2.13). Catalysed by fructose-bisphosphate aldolase, class I: LVJ94_17905, LVJ94_46090.
- 3-(4-Hydroxyphenyl)pyruvate => L-Tyrosine. L-Tyrosine + 2-Oxoglutarate <=> 3-(4-Hydroxyphenyl)pyruvate + L-Glutamate (R00734, EC 2.6.1.1, 2.6.1.9). Catalysed by aspartate aminotransferase: LVJ94_08480, LVJ94_30080, LVJ94_44325; histidinol-phosphate aminotransferase: LVJ94_30645.
- L-Arogenate => L-Phenylalanine. L-Arogenate <=> L-Phenylalanine + H2O + CO2 (R00691, EC 4.2.1.51, 4.2.1.91). Catalysed by cyclohexadienyl dehydratase: LVJ94_45170; chorismate mutase / prephenate dehydratase: pheA.
- D-Ribose 5-phosphate => 5-Phospho-alpha-D-ribose 1-diphosphate. ATP + D-Ribose 5-phosphate <=> AMP + 5-Phospho-alpha-D-ribose 1-diphosphate (R01049, EC 2.7.6.1). Catalysed by ribose-phosphate pyrophosphokinase: LVJ94_18170.
- L-Aspartate 4-semialdehyde => L-2,4-Diaminobutanoate. L-Glutamate + L-Aspartate 4-semialdehyde <=> 2-Oxoglutarate + L-2,4-Diaminobutanoate (R06977, EC 2.6.1.76). Catalysed by diaminobutyrate-2-oxoglutarate transaminase: ectB (LVJ94_50320).
- Pyruvate => Oxaloacetate. ATP + Pyruvate + HCO3- <=> ADP + Orthophosphate + Oxaloacetate (R00344, EC 6.4.1.1). Catalysed by pyruvate carboxylase subunit A: LVJ94_22720.
- 3-Methyl-2-oxobutanoic acid => alpha-Isopropylmalate. alpha-Isopropylmalate + CoA <=> Acetyl-CoA + 3-Methyl-2-oxobutanoic acid + H2O (R01213, EC 2.3.3.13). Catalysed by 2-isopropylmalate synthase: LVJ94_23985, LVJ94_29325, LVJ94_48230.
- alpha-Isopropylmalate => (2R,3S)-3-Isopropylmalate. (2R,3S)-3-Isopropylmalate <=> alpha-Isopropylmalate (R10170, EC 4.2.1.33). Catalysed by 3-isopropylmalate/(R)-2-methylmalate dehydratase large subunit: leuC; 3-isopropylmalate/(R)-2-methylmalate dehydratase small subunit: leuD.
- (2R,3S)-3-Isopropylmalate => 4-Methyl-2-oxopentanoate. (2R,3S)-3-Isopropylmalate + NAD+ <=> 4-Methyl-2-oxopentanoate + CO2 + NADH + H+ (R10052, EC 1.1.1.85). Catalysed by 3-isopropylmalate dehydrogenase: leuB, LVJ94_43045.
- L-Aspartate <=> Oxaloacetate. L-Aspartate + 2-Oxoglutarate <=> Oxaloacetate + L-Glutamate (R00355, EC 2.6.1.1). Catalysed by aspartate aminotransferase: LVJ94_08480, LVJ94_30080, LVJ94_44325.
- L-Aspartate => L-Asparagine. ATP + L-Aspartate + L-Glutamine + H2O <=> AMP + Diphosphate + L-Asparagine + L-Glutamate (R00578, EC 6.3.5.4). Catalysed by asparagine synthase (glutamine-hydrolysing): LVJ94_13060, asnB (LVJ94_14195), LVJ94_26500, asnB (LVJ94_41930), asnB (LVJ94_41935).
- L-Glutamate => L-Glutamine. ATP + L-Glutamate + Ammonia <=> ADP + Orthophosphate + L-Glutamine (R00253, EC 6.3.1.2). Catalysed by glutamine synthetase: glnA (LVJ94_37150), LVJ94_46715, LVJ94_46830.
- L-Glutamine => L-Glutamate. 2 L-Glutamate + NADP+ <=> L-Glutamine + 2-Oxoglutarate + NADPH + H+ (R00114, EC 1.4.1.13). Catalysed by glutamate synthase (NADPH) large chain: gltB (LVJ94_44425); glutamate synthase (NADPH) small chain: LVJ94_44420.
- L-Threonine <=> Glycine. L-Threonine <=> Glycine + Acetaldehyde (R00751, EC 4.1.2.48). Catalysed by threonine aldolase: ltaE (LVJ94_00960), LVJ94_16770.
- Glycine <=> L-Serine. 5,10-Methylenetetrahydrofolate + Glycine + H2O <=> Tetrahydrofolate + L-Serine (R00945, EC 2.1.2.1). Catalysed by glycine hydroxymethyltransferase: LVJ94_09080.
- L-Serine => Pyruvate. L-Serine <=> Pyruvate + Ammonia (R00220, EC 4.3.1.17, 4.3.1.19). Catalysed by L-serine dehydratase: LVJ94_38820; threonine dehydratase: LVJ94_00470, LVJ94_06760, ilvA, LVJ94_26040, LVJ94_40840, LVJ94_41915, LVJ94_49730.
- 2-Oxoglutarate <=> L-Glutamate. L-Alanine + 2-Oxoglutarate <=> Pyruvate + L-Glutamate (R00258, EC 2.6.1.2). Catalysed by alanine-synthesizing transaminase: LVJ94_31605.
- (S)-1-Pyrroline-5-carboxylate => L-Proline. L-Proline + NAD+ <=> (S)-1-Pyrroline-5-carboxylate + NADH + H+ (R01248, EC 1.5.1.2). Catalysed by pyrroline-5-carboxylate reductase: proC.
- O-Phospho-L-serine => L-Cysteine. O-Phospho-L-serine + Hydrogen sulfide <=> L-Cysteine + Orthophosphate (R07274, EC 2.5.1.47). Catalysed by cysteine synthase: LVJ94_52900.
- L-Phenylalanine => L-Tyrosine. Tetrahydrobiopterin + L-Phenylalanine + Oxygen <=> Dihydrobiopterin + L-Tyrosine + H2O (R01795, EC 1.14.16.1). Catalysed by phenylalanine-4-hydroxylase: phhA (LVJ94_20505).
- O-Acetyl-L-serine => S-Sulfo-L-cysteine. O-Acetyl-L-serine + Thiosulfate <=> S-Sulfo-L-cysteine + Acetate (R03132, EC 2.5.1.144). Catalysed by S-sulfo-L-cysteine synthase (O-acetyl-L-serine-dependent): LVJ94_30675.
- L-Histidinol => L-Histidine. L-Histidinol + 2 NAD+ + H2O <=> L-Histidine + 2 NADH + 2 H+ (R01158, EC 1.1.1.23). Catalysed by histidinol dehydrogenase: hisD.
- L-Leucine <=> 4-Methyl-2-oxopentanoate. L-Leucine + 2-Oxoglutarate <=> 4-Methyl-2-oxopentanoate + L-Glutamate (R01090, EC 2.6.1.42). Catalysed by branched-chain amino acid aminotransferase: LVJ94_02050, LVJ94_18935.

This pathway is Biosynthesis of amino acids - Pendulispora rubella.
KEGG pathway prue01230
Class: Pathway map

[Modules complete in this genome]
- Valine/isoleucine biosynthesis, pyruvate => valine / 2-oxobutanoate => isoleucine (M00019)
- Cysteine biosynthesis, serine => cysteine (M00021)
- Tryptophan biosynthesis, chorismate => tryptophan (M00023)
- Histidine biosynthesis, PRPP => histidine (M00026)
- Ornithine biosynthesis, glutamate => ornithine (M00028)
- Cysteine biosynthesis, homocysteine + serine => cysteine (M00338)
- Citrate cycle, first carbon oxidation, oxaloacetate => 2-oxoglutarate (M00010)
- Glycolysis, core module involving three-carbon compounds (M00002)
- PRPP biosynthesis, ribose-5P => PRPP (M00005)
- Pentose phosphate pathway, non-oxidative phase, fructose-6P => ribose-5P (M00007)
- Proline biosynthesis, glutamate => proline (M00015)
- Lysine biosynthesis, succinyl-DAP pathway, aspartate => lysine (M00016)
- Threonine biosynthesis, aspartate => homoserine => threonine (M00018)
- Isoleucine biosynthesis, threonine => 2-oxobutanoate => isoleucine (M00570)
- Leucine biosynthesis, 2-oxoisovalerate => 2-oxoisocaproate (M00432)
- Arginine biosynthesis, ornithine => arginine (M00844)
